iJL1454 (Fxe/biomodels): Transport, Inner Membrane (part 4 of 6)
Organism: an organism or community that the file does not name
1417 reactions and 1431 genes.
The model file names no subsystems; reactions are grouped by the subsystem or pathway that their identifiers have in BiGG, VMH, KEGG or MetaCyc, so a group may be only a fragment of its pathway.

615. Glucose oxidase
   D-glucose + oxygen <-> D-glucono-1,5-lactone + Hydrogen peroxide  (extracellular space)
   Genes: ATEG_08474 or ATEG_07840 or ATEG_06246

616. Gluconolactonase;lactonase
   D-glucono-1,5-lactone + H2O -> D-gluconate  (extracellular space)
   Genes: ATEG_08528 or ATEG_05336

617. D-gluconate transporter
   D-gluconate [extracellular space] <-> D-gluconate [cytosol]
   Genes: ATEG_08653

618. Gluconokinase
   Adenosine 5'-triphosphate + D-gluconate -> Adenosine 5'-diphosphate + 6-phospho-D-gluconate + Hydron  (cytosol)
   Genes: ATEG_05795 or ATEG_06998 or ATEG_03860

619. alkaline phosphatase
   6-phospho-D-gluconate + H2O -> D-gluconate + phosphate  (cytosol)
   Genes: ATEG_09581 or ATEG_07922 or ATEG_03843 or ATEG_04554 or ATEG_02176 or ATEG_08252 or ATEG_05038 or ATEG_00288 or ATEG_09808 or ATEG_00017 or ATEG_04029 or ATEG_07131

620. 6-phospho-D-gluconate transporter
   6-phospho-D-gluconate [extracellular space] <-> 6-phospho-D-gluconate [cytosol]
   Genes: ATEG_00973 or ATEG_06443

621. Phosphogluconate dehydrogenase (decarboxylating)
   6-phospho-D-gluconate + NADP+ -> CO2 + Reduced nicotinamide adenine dinucleotide phosphate + D-ribulose 5-phosphate  (cytosol)
   Genes: ATEG_06619 or ATEG_06620 or ATEG_05851

622. Squalene synthase
   2 2-trans,6-trans-farnesyl diphosphate + Reduced nicotinamide adenine dinucleotide phosphate -> Hydron + NADP+ + 2 diphosphate + Squalene  (cytosol)
   Genes: ATEG_08674

623. alternative NADH dehydrogenase
   Hydron [cytosol] + Reduced nicotinamide adenine dinucleotide [cytosol] + ubiquinone [mitochondrion] -> NAD+ [cytosol] + ubiquinol [mitochondrion]
   Genes: ATEG_00394 or ATEG_00653 or ATEG_06734

624. Sphinganine-1-phosphate aldolase
   2 Hydron + phytosphingosine 1-phosphate -> hexadecanal + H2O + ethanolamine phosphate  (cytosol)
   Genes: ATEG_00907 or ATEG_06229

625. ethanolamine-phosphate cytidylyltransferase
   Cytidine 5'-triphosphate + ethanolamine phosphate -> CDP-ethanolamine + diphosphate  (cytosol)
   Genes: ATEG_06826

626. ethanolaminephosphotransferase
   CDP-ethanolamine + diglycerides -> Cytidine-5'-monophosphate + Hydron + phosphatidylethanolamines  (cytosol)
   Genes: ATEG_08754 or ATEG_05636

627. monolysocardiolipin acyltransferase
   Acyl-CoA + 2 Hydron + Monolysocardiolipin -> cardiolipin + CoA  (cytosol)
   Genes: ATEG_01384

628. K+/H+ antiporters
   Hydron [cytosol] + potassium [mitochondrion] <-> Hydron [mitochondrion] + potassium [cytosol]
   Genes: ATEG_01647

629. phenylacetate 2-hydroxylase
   Hydron + Reduced nicotinamide adenine dinucleotide + oxygen + phenylacetate -> H2O + 2-Hydroxyphenylacetate + NAD+  (mitochondrion)
   Genes: ATEG_09973 or ATEG_09785

630. 2-hydroxy-phenylacetate hydroxylase
   Hydron + 2-Hydroxyphenylacetate + Reduced nicotinamide adenine dinucleotide + oxygen -> H2O + homogentisate + NAD+  (mitochondrion)
   Genes: ATEG_09973 or ATEG_09785

631. homogenitisate phytyltransferase
   homogentisate + Phytyl diphosphate -> CO2 + 2-Methyl-6-phytylquinol + diphosphate  (mitochondrion)
   Genes: ATEG_10078 or ATEG_06825

632. MPBQ/MSBQ methyltransferase
   2-Methyl-6-phytylquinol + S-adenosyl-L-methionine -> 2,3-Dimethyl-5-phytylquinol + Hydron + S-adenosyl-L-homocysteine  (mitochondrion)
   Genes: ATEG_06639

633. ketol-acid reductoisomerase
   (S)-2-Aceto-2-hydroxybutanoate + Hydron + Reduced nicotinamide adenine dinucleotide phosphate <-> (R)-2,3-Dihydroxy-3-methylvalerate + NADP+  (mitochondrion)
   Genes: ATEG_03509

634. dihydroxy-acid dehydratase
   (R)-2,3-Dihydroxy-3-methylvalerate -> H2O + (S)-3-Methyl-2-oxopentanoate  (mitochondrion)
   Genes: ATEG_10170 or ATEG_02317 or ATEG_08702 or ATEG_01080 or ATEG_03098 or ATEG_04415 or ATEG_04415

635. L-amino-acid oxidase
   H2O + L-isoleucine + oxygen <-> Hydrogen peroxide + Ammonia + (S)-3-Methyl-2-oxopentanoate  (mitochondrion)
   Genes: ATEG_01932 or ATEG_07543

636. 2-oxoisovalerate dehydrogenase complex
   CoA + NAD+ + (S)-3-Methyl-2-oxopentanoate -> CO2 + 2-Methylbutanoyl-CoA + Reduced nicotinamide adenine dinucleotide  (mitochondrion)
   Genes: ATEG_06635 and ATEG_09087 and ATEG_05705 and ATEG_03862

637. Acyl-CoA dehydrogenase
   Flavin adenine dinucleotide + Hydron + 2-Methylbutanoyl-CoA -> FADH2 + 2-methylcrotonoyl-CoA  (mitochondrion)
   Genes: ATEG_00864

638. Enoyl-CoA hydratase
   H2O + 2-methylcrotonoyl-CoA -> (2S,3S)-3-Hydroxy-2-methylbutanoyl-CoA  (mitochondrion)
   Genes: ATEG_01509 or ATEG_04903 or ATEG_05791

639. 3-hydroxyacyl-CoA dehydrogenase
   (2S,3S)-3-Hydroxy-2-methylbutanoyl-CoA + NAD+ <-> Hydron + 2-Methylacetoacetyl-CoA + Reduced nicotinamide adenine dinucleotide  (mitochondrion)
   Genes: ATEG_01833 or ATEG_06720 or (ATEG_10262 and ATEG_01140 and ATEG_01833) or (ATEG_10262 and ATEG_00943)

640. spontaneous (following EC 1.1.1.85
   Hydron + (2S)-2-isopropyl-3-oxosuccinate -> 4-methyl-2-oxopentanoate + CO2  (mitochondrion)

641. 2-oxoisovalerate dehydrogenase complex
   4-methyl-2-oxopentanoate + CoA + NAD+ -> CO2 + 3-isovaleryl-CoA + Reduced nicotinamide adenine dinucleotide  (mitochondrion)
   Genes: ATEG_06635 and ATEG_09087 and ATEG_05705 and ATEG_03862

642. Isovaleryl-CoA dehydrogenase
   Flavin adenine dinucleotide + Hydron + 3-isovaleryl-CoA -> FADH2 + 3-Methylcrotonyl-CoA  (mitochondrion)
   Genes: ATEG_06574

643. Methylcrotonoyl-CoA carboxylase
   Adenosine 5'-triphosphate + Hydrogencarbonate + 3-Methylcrotonyl-CoA -> Adenosine 5'-diphosphate + Hydron + trans-3-methylglutaconyl-CoA + phosphate  (mitochondrion)
   Genes: ATEG_06576 and ATEG_06573

644. Ketol-acid reductoisomerase
   2-acetolactate + Hydron + Reduced nicotinamide adenine dinucleotide phosphate -> (R)-2,3-dihydroxy-3-methylbutanoate + NADP+  (mitochondrion)
   Genes: ATEG_03509

645. dihydroxy-acid dehydratase
   (R)-2,3-dihydroxy-3-methylbutanoate -> H2O + 2-Oxoisovalerate;(R)-3-methyl-3-oxobutanoate  (mitochondrion)
   Genes: ATEG_10170 or ATEG_02317 or ATEG_08702 or ATEG_01080 or ATEG_03098 or ATEG_04415 or ATEG_04415

646. 2-oxoisovalerate dehydrogenase complex
   CoA + NAD+ + 2-Oxoisovalerate;(R)-3-methyl-3-oxobutanoate -> CO2 + Isobutyryl-CoA + Reduced nicotinamide adenine dinucleotide  (mitochondrion)
   Genes: ATEG_06635 and ATEG_09087 and ATEG_05705 and ATEG_03862

647. Acyl-CoA dehydrogenase
   Flavin adenine dinucleotide + Hydron + Isobutyryl-CoA -> FADH2 + Methacrylyl-CoA  (mitochondrion)
   Genes: ATEG_00864

648. Enoyl-CoA hydratase
   H2O + Methacrylyl-CoA -> (S)-3-Hydroxyisobutyryl-CoA  (mitochondrion)
   Genes: ATEG_01509 or ATEG_04903 or ATEG_05791

649. 3-hydroxyisobutyryl-CoA hydrolase
   H2O + (S)-3-Hydroxyisobutyryl-CoA -> CoA + Hydron + (S)-3-Hydroxyisobutyrate  (mitochondrion)
   Genes: ATEG_01986

650. 3-isopropylmalate dehydrogenase
   2-isopropylmalate + NAD+ <-> Hydron + Reduced nicotinamide adenine dinucleotide + (2S)-2-isopropyl-3-oxosuccinate  (mitochondrion)
   Genes: ATEG_03407 or ATEG_05216

651. trans-2-enoyl-CoA reductase
   trans-2,3-Dehydroacyl-CoA + Hydron + Reduced nicotinamide adenine dinucleotide phosphate -> Acyl-CoA + NADP+  (mitochondrion)
   Genes: ATEG_04264

652. L-aminoadipate-semialdehyde dehydrogenase
   L-2-aminoadipate + 2 Hydron + Reduced nicotinamide adenine dinucleotide -> L-2-aminoadipate 6-semialdehyde + H2O + NAD+  (mitochondrion)
   Genes: ATEG_03957 or ATEG_09142 or ATEG_05795 or ATEG_06998

653. phenylalanine degradation
   H2O + NADP+ + phenylacetaldehyde <-> 2 Hydron + Reduced nicotinamide adenine dinucleotide phosphate + phenylacetate  (mitochondrion)
   Genes: ATEG_08300 or ATEG_06083 or ATEG_05338 or ATEG_01761

654. 2-octaprenyl-3-methyl-6-methoxy-1,4-benzoquinone hydroxylase
   Hydron + Reduced nicotinamide adenine dinucleotide phosphate + oxygen + 3-methyl-6-methoxy-2-octaprenyl-1,4-benzoquinone -> H2O + NADP+ + 3-demethylubiquinone-8  (mitochondrion)
   Genes: ATEG_05732 or ATEG_03175

655. 3-demethylubiquinone-9 3-methyltransferase
   3-demethylubiquinone-8 + S-adenosyl-L-methionine -> Hydron + ubiquinone + S-adenosyl-L-homocysteine  (mitochondrion)
   Genes: ATEG_06639

656. ketol-acid reductoisomerase
   2-acetolactate + Hydron + Reduced nicotinamide adenine dinucleotide phosphate -> 2,3-Dihydroxy-isovalerate + NADP+  (mitochondrion)
   Genes: ATEG_03509

657. dihydroxy-acid dehydratase
   2,3-Dihydroxy-isovalerate -> H2O + 2-Oxoisovalerate;(R)-3-methyl-3-oxobutanoate  (mitochondrion)
   Genes: ATEG_03509

658. Kynurenine 3-monooxygenase
   Hydron + L-kynurenine + Reduced nicotinamide adenine dinucleotide phosphate + oxygen -> H2O + 3-Hydroxy-L-kynurenine + NADP+  (mitochondrion)
   Genes: ATEG_03699

659. Acetolactate synthase
   Hydron + 2 pyruvate -> 2-acetolactate + CO2  (mitochondrion)
   Genes: (ATEG_05490 and ATEG_03068) or (ATEG_08346 and ATEG_03068) or ATEG_04565 or ATEG_08346

660. Acetolactate synthase
   Hydron + 2-oxobutanoate + pyruvate -> (S)-2-Aceto-2-hydroxybutanoate + CO2  (mitochondrion)
   Genes: (ATEG_05490 and ATEG_03068) or (ATEG_08346 and ATEG_03068) or ATEG_08346 or ATEG_03068 or ATEG_04565 or ATEG_01344 or ATEG_08250

661. 3-hydroxyisobutyrate dehydrogenase
   (S)-3-Hydroxyisobutyrate + NAD+ <-> Hydron + 3-oxo-2-methylpropanoate + Reduced nicotinamide adenine dinucleotide  (mitochondrion)
   Genes: ATEG_05062 or ATEG_10002 or ATEG_01418

662. coproporphyrinogen oxidase
   coproporphyrinogen III + 2 Hydron + oxygen -> 2 CO2 + 2 H2O + protoporphyrinogen  (mitochondrion)
   Genes: ATEG_10179

663. Protoporphyrinogen oxidase
   3 oxygen + protoporphyrinogen -> 3 Hydrogen peroxide + protoporphyrin  (mitochondrion)
   Genes: ATEG_05811

664. Ferrochelatase
   Iron [cytosol] + protoporphyrin [mitochondrion] -> 2 Hydron [cytosol] + heme b [mitochondrion]
   Genes: ATEG_08354

665. Ornithine decarboxylase
   Hydron + L-ornithine -> CO2 + putrescine  (cytosol)
   Genes: ATEG_04936 or ATEG_05404

666. spermidine synthase
   S-adenosylmethioninamine + putrescine -> Hydron + 5'-Methylthioadenosine + spermidine  (cytosol)
   Genes: ATEG_00551 or ATEG_10116

667. cytidine deaminase
   deoxycytidine + H2O + Hydron -> deoxyuridine + Ammonia  (cytosol)
   Genes: ATEG_10390

668. serine palmitoyltransferase
   palmitoyl-CoA + Hydron + L-serine -> CO2 + CoA + 3-dehydrosphinganine  (cytosol)
   Genes: ATEG_00388 or ATEG_03027 or ATEG_03279

669. delta24-sterol reductase
   7-Dehydrodesmosterol + Hydron + Reduced nicotinamide adenine dinucleotide phosphate <-> NADP+ + Provitamin D3  (cytosol)
   Genes: ATEG_07520

670. salicylate hydroxylase
   catechol + CO2 + H2O + NADP+ <-> 2 Hydron + Reduced nicotinamide adenine dinucleotide phosphate + oxygen + salicylate  (cytosol)
   Genes: ATEG_08614 or ATEG_10311 or ATEG_04820 or ATEG_09120 or ATEG_06076 or ATEG_06677 or ATEG_09086 or ATEG_05726 or ATEG_03443 or ATEG_08666 or ATEG_05898 or ATEG_09059 or ATEG_09620 or ATEG_10085 or ATEG_05966 or ATEG_08898 or ATEG_00874 or ATEG_06711 or ATEG_06323 or ATEG_06272

671. 2,3-dihydroxybenzoate decarboxylase
   2,3-dihydroxybenzoate + Hydron -> catechol + CO2  (cytosol)
   Genes: ATEG_06350

672. catechol 1,2-dioxygenase
   catechol + oxygen -> cis,cis-Muconate  (cytosol)
   Genes: ATEG_09602

673. Acylglycerone-phosphate reductase
   acylglycerone phosphates + Hydron + Reduced nicotinamide adenine dinucleotide phosphate -> 1-acyl-sn-glycerol 3-phosphate + NADP+  (cytosol)
   Genes: ATEG_01260 or ATEG_03192 or ATEG_04978 or ATEG_05407

674. allantoate deiminase
   allantoate + H2O + 2 Hydron -> CO2 + Ammonia + (S)-Ureidoglycine  (cytosol)
   Genes: ATEG_03304

675. ureidoglycine aminohydrolase
   H2O + (S)-Ureidoglycine -> Ammonia + (S)-Ureidoglycolate  (cytosol)
   Genes: ATEG_03642

676. Mannitol-1-phosphate 5-dehydrogenase
   D-mannitol 1-phosphate + NAD+ <-> beta-D-Fructose 6-phosphate + Hydron + Reduced nicotinamide adenine dinucleotide  (cytosol)
   Genes: ATEG_01508

677. Mannose-6-phosphate isomerase
   D-mannose 6-phosphate <-> beta-D-Fructose 6-phosphate  (cytosol)
   Genes: ATEG_00529 or ATEG_05356

678. Transketolase
   D-erythrose 4-phosphate + D-xylulose 5-phosphate <-> beta-D-Fructose 6-phosphate + D-glyceraldehyde 3-phosphate  (cytosol)
   Genes: ATEG_04606 or ATEG_07454 or ATEG_00552 or ATEG_08856 or ATEG_09081 or ATEG_03610

679. Transaldolase
   sedoheptulose 7-phosphate + D-glyceraldehyde 3-phosphate <-> D-erythrose 4-phosphate + beta-D-Fructose 6-phosphate  (cytosol)
   Genes: ATEG_06544 or ATEG_06479 or ATEG_04238

680. 3-deoxy-7-phosphoheptulonate synthase
   D-erythrose 4-phosphate + H2O + phosphoenolpyruvate -> 2-dehydro-3-deoxy-D-arabino-heptonate 7-phosphate + phosphate  (cytosol)
   Genes: ATEG_04287 or ATEG_04882 or ATEG_09067 or ATEG_05286

681. 3-dehydroquinate synthase
   2-dehydro-3-deoxy-D-arabino-heptonate 7-phosphate -> 3-dehydroquinate + phosphate  (cytosol)
   Genes: ATEG_00581

682. 3-dehydroquinate dehydratase 1
   3-dehydroquinate -> 3-dehydroshikimate + H2O  (cytosol)
   Genes: ATEG_00581 or ATEG_07673.1 or ATEG_07673.2 or ATEG_00353

683. Glutamine-fructose-6-phosphate transaminase (isomerizing)
   beta-D-Fructose 6-phosphate + L-glutamine -> D-glucosamine 6-phosphate + L-glutamate  (cytosol)
   Genes: ATEG_07404

684. Glucosamine 6-phosphate N-acetyltransferase
   acetyl-CoA + D-glucosamine 6-phosphate -> CoA + Hydron + N-acetyl-D-glucosamine 6-phosphate  (cytosol)
   Genes: ATEG_07206

685. D-Sorbitol dehydrogenase (acceptor)
   Hydron + Reduced nicotinamide adenine dinucleotide + L-sorbose -> NAD+ + D-sorbitol  (cytosol)
   Genes: ATEG_05176 or ATEG_06456 or ATEG_09082 or ATEG_00639

686. D-sorbitol transporter
   D-sorbitol [extracellular space] <-> D-sorbitol [cytosol]

687. L-iditol 2-dehydrogenase
   NAD+ + D-sorbitol -> D-fructose + Hydron + Reduced nicotinamide adenine dinucleotide  (cytosol)
   Genes: ATEG_05176 or ATEG_06456 or ATEG_02679 or ATEG_09082

688. Aldose 1-epimerase
   D-fructose <-> beta-D-Fructose  (cytosol)
   Genes: ATEG_04085 or ATEG_08473 or ATEG_08962

689. MFS monosaccharide transporter
   beta-D-Fructose [extracellular space] <-> beta-D-Fructose [cytosol]
   Genes: ATEG_07053 or ATEG_01425 or ATEG_02870 or ATEG_03527 or ATEG_08653 or ATEG_01874 or ATEG_03190 or ATEG_04800 or ATEG_07917 or ATEG_07638 or ATEG_07791 or ATEG_07144

690. hexokinase
   Adenosine 5'-triphosphate + D-fructose -> Adenosine 5'-diphosphate + beta-D-Fructose 6-phosphate + Hydron  (cytosol)
   Genes: ATEG_06781 or ATEG_04284 or ATEG_02444

691. 6-phosphofructokinase;pfk
   Adenosine 5'-triphosphate + beta-D-Fructose 6-phosphate -> Adenosine 5'-diphosphate + beta-D-Fructose 1,6-bisphosphate + Hydron  (cytosol)
   Genes: ATEG_07646 and ATEG_07332

692. Fructose-bisphosphate aldolase
   beta-D-Fructose 1,6-bisphosphate <-> D-glyceraldehyde 3-phosphate + glycerone phosphate  (cytosol)
   Genes: ATEG_04703 or ATEG_07591

693. triosephosphate isomerase (TIM)
   glycerone phosphate <-> D-glyceraldehyde 3-phosphate  (cytosol)
   Genes: ATEG_06163

694. Pyridoxine synthesise
   D-ribulose 5-phosphate + D-glyceraldehyde 3-phosphate -> phosphate + pyridoxal 5'-phosphate  (cytosol)
   Genes: ATEG_08317

695. Transketolase
   D-ribose 5-phosphate + D-xylulose 5-phosphate <-> sedoheptulose 7-phosphate + D-glyceraldehyde 3-phosphate  (cytosol)
   Genes: ATEG_04606 or ATEG_07454 or ATEG_00552 or ATEG_08856 or ATEG_09081 or ATEG_03610

696. glycerone-phosphate O-acyltransferase
   0.00079 lauroyl-[acp] + 0.01686 myristoyl-[acp] + 0.00093 palmitoyl-[acp] + 0.21661 hexadecenoyl-[acp] + 0.00313 stearoyl-[acp] + 0.14598 oleoyl-[acp] + 0.40469 linolenoyl-[acp] + 0.211 octadecatrienoyl-[acp] + glycerone phosphate -> acyl-carrier protein + acylglycerone phosphates  (cytosol)
   Genes: ATEG_03943 or ATEG_07697

697. glycerol-3-phosphate O-acyltransferase
   Acyl-CoA + glycerone phosphate -> acylglycerone phosphates + CoA  (cytosol)
   Genes: ATEG_07697 or ATEG_03943

698. fructose-bisphosphatase
   beta-D-Fructose 1,6-bisphosphate + H2O -> beta-D-Fructose 6-phosphate + phosphate  (cytosol)
   Genes: ATEG_03949

699. Glucose-6-phosphate isomerase
   alpha-D-glucose 6-phosphate <-> beta-D-Fructose 6-phosphate  (cytosol)
   Genes: ATEG_04409

700. Glucose-6-phosphate isomerase
   alpha-D-glucose 6-phosphate <-> beta-D-Fructose 6-phosphate  (cytosol)
   Genes: ATEG_04409

701. 6-phosphofructo-2-kinase
   Adenosine 5'-triphosphate + beta-D-Fructose 6-phosphate -> Adenosine 5'-diphosphate + D-fructose 2,6-bisphosphate + Hydron  (cytosol)
   Genes: ATEG_06352 or ATEG_06353 or ATEG_06355 or ATEG_05665 or ATEG_05666 or ATEG_10151

702. fructose-2,6-bisphosphate 2-phosphatase
   D-fructose 2,6-bisphosphate + H2O -> beta-D-Fructose 6-phosphate + phosphate  (cytosol)
   Genes: ATEG_06352 or ATEG_06353 or ATEG_06355 or ATEG_05665 or ATEG_05666

703. L-lactate dehydrogenase
   Hydron + Mercaptopyruvate + Reduced nicotinamide adenine dinucleotide -> 3-Mercaptolactate + NAD+  (cytosol)
   Genes: ATEG_02218 or ATEG_05509 or ATEG_07183

704. adenosylmethionine decarboxylase
   Hydron + S-adenosyl-L-methionine <-> CO2 + S-adenosylmethioninamine  (cytosol)
   Genes: ATEG_08043

705. spermidine synthase
   S-adenosylmethioninamine + spermidine -> Hydron + 5'-Methylthioadenosine + Spermine  (cytosol)
   Genes: ATEG_00551

706. 5'-methylthioadenosine phosphorylase
   5'-Methylthioadenosine + phosphate -> adenine + S-Methyl-5-thio-D-ribose 1-phosphate  (cytosol)
   Genes: ATEG_06619

707. Purine-cytosine permease
   adenine [extracellular space] <-> adenine [cytosol]
   Genes: ATEG_04414 or ATEG_09149 or ATEG_06344

708. methylthioribose-1-phosphate isomerase:dehydratase
   S-Methyl-5-thio-D-ribose 1-phosphate -> 2,3-Diketo-5-methylthiopentyl-1-phosphate + H2O  (cytosol)
   Genes: ATEG_07401 and ATEG_03165

709. spermine:H antiporter
   Spermine [cytosol] <-> Spermine [extracellular space]
   Genes: ATEG_01202 or ATEG_06818 or ATEG_08389 or ATEG_09150

710. Polyamine oxidase
   H2O + oxygen + Spermine -> 3-aminopropanal + Hydrogen peroxide + spermidine  (cytosol)
   Genes: ATEG_05903 or ATEG_07129

711. aldehyde dehydrogenase (NAD+)
   3-aminopropanal + H2O + NAD+ -> beta-alanine + 2 Hydron + Reduced nicotinamide adenine dinucleotide  (cytosol)
   Genes: ATEG_05020 or ATEG_03231 or ATEG_03101

712. methylenetetrahydrofolate dehydrogenase (NAD+)
   5,10-methylenetetrahydrofolate + NAD+ <-> 5,10-methenyltetrahydrofolate + Reduced nicotinamide adenine dinucleotide  (cytosol)
   Genes: ATEG_04768

713. Phosphoribosylglycinamide formyltransferase
   N(1)-(5-phospho-D-ribosyl)glycinamide + H2O + 5,10-methenyltetrahydrofolate -> N(2)-formyl-N(1)-(5-phospho-D-ribosyl)glycinamide + 2 Hydron + tetrahydrofolate  (cytosol)
   Genes: ATEG_01492 or ATEG_01493

714. Deoxyhypusine synthase
   H2O [cytosol] + ubiquinone [mitochondrion] + spermidine [cytosol] -> trimethylenediamine [cytosol] + 4-aminobutanal [cytosol] + ubiquinol [mitochondrion]
   Genes: ATEG_09791

715. primary-amine oxidase
   trimethylenediamine + H2O + oxygen -> 3-aminopropanal + Hydrogen peroxide + Ammonia  (cytosol)
   Genes: ATEG_09135 or ATEG_08102 or ATEG_04298

716. aldehyde dehydrogenase (NAD+)
   4-aminobutanal + H2O + NAD+ -> 4-Aminobutanoate + 2 Hydron + Reduced nicotinamide adenine dinucleotide  (cytosol)
   Genes: ATEG_05020 or ATEG_03231 or ATEG_03101

717. GABA-specific permease
   4-Aminobutanoate [cytosol] <-> 4-Aminobutanoate [mitochondrion]
   Genes: ATEG_09408

718. 4-Aminobutyrate transaminase
   4-Aminobutanoate + pyruvate -> L-alanine + succinate semialdehyde  (mitochondrion)
   Genes: ATEG_09355

719. succinate-semialdehyde dehydrogenase
   H2O + NADP+ + succinate semialdehyde -> 2 Hydron + Reduced nicotinamide adenine dinucleotide phosphate + succinate  (mitochondrion)
   Genes: ATEG_05387

720. 2-Methylcitrate synthase
   2-methylcitrate + CoA + Hydron <-> H2O + oxaloacetate + propionyl-CoA  (mitochondrion)
   Genes: ATEG_07119 or ATEG_07990

721. Malate dehydrogenase
   (S)-malate + NAD+ <-> Hydron + Reduced nicotinamide adenine dinucleotide + oxaloacetate  (mitochondrion)
   Genes: ATEG_05653 or ATEG_06358

722. malonate-semialdehyde dehydrogenase
   CoA + NADP+ + 3-oxopropanoate;Malonate semialdehyde <-> Hydron + malonyl-CoA + Reduced nicotinamide adenine dinucleotide phosphate  (mitochondrion)
   Genes: ATEG_03167

723. Uroporphyrinogen decarboxylase
   4 Hydron + Uroporphyrinogen III -> 4 CO2 + coproporphyrinogen III  (mitochondrion)
   Genes: ATEG_02572

724. D-lactate dehydrogenase
   (R)-lactate + NAD+ <-> Hydron + Reduced nicotinamide adenine dinucleotide + pyruvate  (mitochondrion)
   Genes: ATEG_09180 or ATEG_00159 or ATEG_05091

725. ubiquinol-cytochrome-c reductase (complex III)
   2 ferricytochrome c [mitochondrion] + 2 Hydron [mitochondrion] + ubiquinol [mitochondrion] -> 2 ferrocytochrome c [mitochondrion] + 4 Hydron [cytosol] + ubiquinone [mitochondrion]
   Genes: ATEG_04885 and ATEG_00550 and ATEG_03455 and ATEG_07615 and cob and ATEG_07992 and ATEG_03941 and ATEG_05551

726. glycerol-3-phosphate dehydrogenase
   Flavin adenine dinucleotide + sn-glycerol 3-phosphate + Hydron -> FADH2 + glycerone phosphate  (mitochondrion)
   Genes: ATEG_08500 or ATEG_09887

727. Acid phosphatase
   H2O + glycerone phosphate <-> glycerone + phosphate  (mitochondrion)
   Genes: ATEG_05159

728. alternative NADH dehydrogenase
   Hydron + Reduced nicotinamide adenine dinucleotide + ubiquinone -> NAD+ + ubiquinol  (mitochondrion)
   Genes: ATEG_00394 or ATEG_00653 or ATEG_06734

729. NADH-ubiquinone oxidoreductase (respirer chain), complex I
   5 Hydron [mitochondrion] + Reduced nicotinamide adenine dinucleotide [mitochondrion] + ubiquinone [mitochondrion] -> 4 Hydron [cytosol] + NAD+ [mitochondrion] + ubiquinol [mitochondrion]
   Genes: ATEG_00394 and ATEG_00428 and ATEG_01355 and ATEG_01513 and ATEG_02769 and ATEG_02961 and ATEG_03294 and ATEG_03315 and ATEG_03973 and ATEG_04040 and ATEG_06159 and ATEG_06569 and ATEG_06630 and ATEG_06737 and ATEG_06829 and ATEG_06833 and ATEG_06987 and ATEG_07830 and ATEG_07974 and ATEG_09826 and ATEG_09864 and ATEG_00653 and ATEG_01868

730. phosphatidylglycerophosphatase
   H2O + Hydron + Phosphatidylglycerophosphate -> phosphatidylglycerol + phosphate  (mitochondrion)
   Genes: ATEG_00706

731. Ornithine decarboxylase
   Hydron + L-ornithine -> CO2 + putrescine  (mitochondrion)
   Genes: ATEG_04936 or ATEG_05404

732. benzoate 4-monooxygenase
   benzoate + Hydron + Reduced nicotinamide adenine dinucleotide phosphate + oxygen -> 4-Hydroxybenzoate + H2O + NADP+  (mitochondrion)
   Genes: ATEG_03775 or ATEG_05259 or ATEG_07873 or ATEG_07876 or ATEG_07877

733. 4-hydroxybenzoate hexaprenyltransferase
   4-Hydroxybenzoate + octaprenyl diphosphate -> Hydron + 4-hydroxy-3-octaprenylbenzoate + diphosphate  (mitochondrion)
   Genes: ATEG_06825

734. Homoisocitrate dehydrogenase
   2-oxoadipate + CO2 + Reduced nicotinamide adenine dinucleotide <-> homoisocitrate + NAD+  (mitochondrion)
   Genes: ATEG_03691

735. Homoaconitate hydratase
   H2O + cis-Homoaconitate <-> homoisocitrate  (mitochondrion)
   Genes: ATEG_05677

736. NAD(P)+ transhydrogenase
   NAD+ + Reduced nicotinamide adenine dinucleotide phosphate <-> Reduced nicotinamide adenine dinucleotide + NADP+  (mitochondrion)
   Genes: ATEG_09253

737. NADH kinase
   Adenosine 5'-triphosphate + Reduced nicotinamide adenine dinucleotide -> Adenosine 5'-diphosphate + Hydron + Reduced nicotinamide adenine dinucleotide phosphate  (mitochondrion)
   Genes: ATEG_09445

738. 2-octaprenyl-6-methoxyphenol hydroxylase
   Reduced nicotinamide adenine dinucleotide phosphate + oxygen + 6-methoxy-2-octaprenylphenol -> H2O + Hydron + NADP+ + 6-methoxy-2-octaprenyl-1,4-benzoquinone  (mitochondrion)
   Genes: ATEG_03175

739. Ubiquinone biosynthesis methlytransferase
   6-methoxy-2-octaprenyl-1,4-benzoquinone + S-adenosyl-L-methionine -> Hydron + 3-methyl-6-methoxy-2-octaprenyl-1,4-benzoquinone + S-adenosyl-L-homocysteine  (mitochondrion)
   Genes: ATEG_06639

740. Methylisocitrate lyase
   (2S,3R)-3-hydroxybutane-1,2,3-tricarboxylate <-> pyruvate + succinate  (mitochondrion)
   Genes: ATEG_03232 or ATEG_07163

741. Pyruvate dehydrogenase complex
   CoA + NAD+ + pyruvate -> acetyl-CoA + CO2 + Reduced nicotinamide adenine dinucleotide  (mitochondrion)
   Genes: ATEG_05705 and ATEG_04262 and ATEG_03737 and ATEG_06014 and ATEG_06361 and ATEG_01642

742. Pyruvate transporter
   pyruvate [cytosol] <-> pyruvate [mitochondrion]
   Genes: ATEG_05896

743. Succinate dehydrogenase (ubiquinone)
   ubiquinone + succinate <-> fumarate + ubiquinol  (mitochondrion)
   Genes: (ATEG_07592 and ATEG_06480 and ATEG_05235) or (ATEG_06343 and ATEG_07592) or ATEG_00779 or ATEG_07743 or ATEG_08708

744. Fumarate hydratase
   fumarate + H2O <-> (S)-malate  (mitochondrion)
   Genes: ATEG_07205

745. Dicarboxylate carrier
   (S)-malate [cytosol] + phosphate [mitochondrion] <-> (S)-malate [mitochondrion] + phosphate [cytosol]
   Genes: ATEG_01268 or ATEG_08624

746. Isocitrate transporter
   isocitrate [cytosol] + (S)-malate [mitochondrion] <-> isocitrate [mitochondrion] + (S)-malate [cytosol]
   Genes: ATEG_05896

747. Isocitrate lyase
   isocitrate -> glyoxylate + succinate  (mitochondrion)
   Genes: ATEG_07163

748. Isocitrate dehydrogenase (NAD+)
   isocitrate + NAD+ -> 2-oxoglutarate + CO2 + Reduced nicotinamide adenine dinucleotide  (mitochondrion)
   Genes: ATEG_07408 and ATEG_00467

749. 2-Oxoglutarate dehydrogenase complex
   2-oxoglutarate + CoA + NAD+ -> CO2 + Reduced nicotinamide adenine dinucleotide + succinyl-CoA  (mitochondrion)
   Genes: (ATEG_03911 and ATEG_09529) or (ATEG_09529 and ATEG_09000 and ATEG_05705)

750. Isocitrate dehydrogenase (NADP+)
   isocitrate + NADP+ -> 2-oxoglutarate + CO2 + Reduced nicotinamide adenine dinucleotide phosphate  (mitochondrion)
   Genes: ATEG_01603

751. Aconitate hydratase
   cis-aconitate + H2O <-> isocitrate  (mitochondrion)
   Genes: ATEG_02937 or ATEG_03325

752. malate dehydrogenase (oxaloacetate-decarboxylating)
   (S)-malate + NAD+ -> CO2 + Reduced nicotinamide adenine dinucleotide + pyruvate  (cytosol)
   Genes: ATEG_01871

753. Pyruvate carboxylase
   Adenosine 5'-triphosphate + CO2 + H2O + pyruvate -> Adenosine 5'-diphosphate + 2 Hydron + oxaloacetate + phosphate  (cytosol)
   Genes: ATEG_05433

754. citrate synthase
   acetyl-CoA + H2O + oxaloacetate -> citrate + CoA + Hydron  (cytosol)
   Genes: ATEG_07119 or ATEG_07990 or ATEG_07882 or ATEG_05030

755. ATP citrate synthase
   Adenosine 5'-triphosphate + citrate + CoA -> acetyl-CoA + Adenosine 5'-diphosphate + oxaloacetate + phosphate  (cytosol)
   Genes: ATEG_02375

756. Acetyl-CoA hydrolase
   acetyl-CoA + H2O -> acetate + CoA + Hydron  (cytosol)
   Genes: ATEG_07747

757. serine O-acetyltransferase
   acetyl-CoA + L-serine -> CoA + O-acetyl-L-serine  (cytosol)
   Genes: ATEG_09680

758. cysteine synthase;O-acetylhomoserine (thiol)-lyase
   O-acetyl-L-serine + Thioredoxin + Thiosulfate -> acetate + L-cysteine + Hydron + thioredoxin disulfide + sulfite  (cytosol)
   Genes: ATEG_09173 or ATEG_02224 or ATEG_00153

759. Cysteine dioxygenase
   L-cysteine + oxygen -> 3-sulfino-L-alanine + Hydron  (cytosol)
   Genes: ATEG_03072 or ATEG_06128

760. L-aspartate:2-oxoglutarate aminotransferase
   3-sulfino-L-alanine + 2-oxoglutarate -> 3-Sulfinopyruvate + L-glutamate  (cytosol)
   Genes: ATEG_07203

761. non-enzymatic
   3-Sulfinopyruvate + H2O -> pyruvate + sulfite  (cytosol)

762. sulfite oxidase
   H2O + oxygen + sulfite -> Hydrogen peroxide + Hydron + sulfate  (cytosol)
   Genes: ATEG_09176

763. Sulfite efflux pump
   sulfite [cytosol] -> sulfite [extracellular space]
   Genes: ATEG_03522

764. thiosulfate/3-mercaptopyruvate sulfurtransferase
   Mercaptopyruvate + sulfite -> pyruvate + Thiosulfate  (cytosol)
   Genes: ATEG_08681

765. cysteine synthase
   O-acetyl-L-serine + Thiosulfate -> acetate + Hydron + S-Sulfo-L-cysteine  (cytosol)
   Genes: ATEG_00153

766. Cystathionine gamma-synthase
   L-cysteine + O-acetyl-L-homoserine -> acetate + Hydron + L-cystathionine  (cytosol)
   Genes: ATEG_01774 or ATEG_10058 or ATEG_08987

767. oxaloacetase
   H2O + oxaloacetate -> acetate + Hydron + oxalate  (cytosol)
   Genes: ATEG_08912 or ATEG_09284 or ATEG_09508 or ATEG_09332

768. Oxalate transporter
   oxalate [extracellular space] <-> oxalate [cytosol]

769. Dicarboxylate:Pi antiporter
   oxaloacetate [cytosol] + phosphate [mitochondrion] <-> oxaloacetate [mitochondrion] + phosphate [cytosol]
   Genes: ATEG_08624 or ATEG_02040

770. phosphoenolpyruvate carboxykinase
   Adenosine 5'-triphosphate + oxaloacetate -> Adenosine 5'-diphosphate + CO2 + phosphoenolpyruvate  (cytosol)
   Genes: ATEG_05895

771. malate dehydrogenase (oxaloacetate-decarboxylating) (NADP+)
   (S)-malate + NADP+ -> CO2 + Reduced nicotinamide adenine dinucleotide phosphate + pyruvate  (mitochondrion)
   Genes: ATEG_09669

772. Succinate dehydrogenase
   FADH2 + fumarate -> Flavin adenine dinucleotide + Hydron + succinate  (mitochondrion)
   Genes: ATEG_01694 and ATEG_05235

773. succinate-semialdehyde dehydrogenase [NAD(P)+]
   H2O + NAD+ + succinate semialdehyde -> 2 Hydron + Reduced nicotinamide adenine dinucleotide + succinate  (mitochondrion)
   Genes: ATEG_07083 or ATEG_01761 or ATEG_05387 or ATEG_06215 or ATEG_06399 or ATEG_07908

774. spermidine:H antiporter
   spermidine [cytosol] <-> spermidine [extracellular space]
   Genes: ATEG_01202 or ATEG_06818 or ATEG_08389 or ATEG_09150

775. N-acetylglucosamine-6-phosphate deacetylase
   H2O + N-acetyl-D-glucosamine 6-phosphate -> acetate + D-glucosamine 6-phosphate  (cytosol)
   Genes: ATEG_00022

776. Glucosamine-6-phosphate deaminase
   D-glucosamine 6-phosphate + H2O -> beta-D-Fructose 6-phosphate + Ammonia  (cytosol)
   Genes: ATEG_00019

777. Phosphoacetylglucosamine mutase
   N-acetyl-D-glucosamine 1-phosphate <-> N-acetyl-D-glucosamine 6-phosphate  (cytosol)
   Genes: ATEG_02989

778. C-5 sterol desaturase (ERG3)
   episterol + Reduced nicotinamide adenine dinucleotide phosphate -> Ergosta-5,7-dienol;5,7,24(28)-Ergostatrienol + 3 Hydron + NADP+  (cytosol)
   Genes: ATEG_05201 or ATEG_05661

779. C-22 sterol desaturase (ERG5)
   Ergosta-5,7-dienol;5,7,24(28)-Ergostatrienol + NADP+ -> 5,7,22,24(28)-ergostatetraenol + Hydron + Reduced nicotinamide adenine dinucleotide phosphate  (cytosol)
   Genes: ATEG_00175 or ATEG_01083 or ATEG_03815

780. Salicylate transporter
   salicylate [cytosol] <-> salicylate [extracellular space]

781. Heme O synthase
   2-trans,6-trans-farnesyl diphosphate [cytosol] + H2O [mitochondrion] + heme b [mitochondrion] -> Hydron [mitochondrion] + heme o [mitochondrion] + diphosphate [mitochondrion]
   Genes: ATEG_05362

782. cytochrome oxidase assembly factor COX15
   H2O + heme o -> 4 Hydron + heme a  (mitochondrion)
   Genes: ATEG_05900

783. Methylmalonate-semialdehyde dehydrogenase
   CoA + H2O + 3-oxo-2-methylpropanoate + NAD+ -> Hydron + Hydrogencarbonate + Reduced nicotinamide adenine dinucleotide + propionyl-CoA  (mitochondrion)
   Genes: ATEG_03167 or ATEG_07299

784. HCO3 transporter
   Hydrogencarbonate [mitochondrion] <-> Hydrogencarbonate [cytosol]

785. Carbamoyl-phosphate synthase (glutamine-hydrolysing)
   2 Adenosine 5'-triphosphate + L-glutamine + H2O + Hydrogencarbonate -> 2 Adenosine 5'-diphosphate + carbamoyl phosphate + L-glutamate + 2 Hydron + phosphate  (cytosol)
   Genes: ATEG_04441 or ATEG_05040

786. aspartate carbamoyltransferase
   L-aspartate + carbamoyl phosphate -> N-carbamoyl-L-aspartate + Hydron + phosphate  (cytosol)
   Genes: ATEG_04441 or ATEG_05040 or ATEG_09347

787. Carbamoyl-phosphate synthase (glutamine-hydrolysing)
   2 Adenosine 5'-triphosphate + L-glutamine + H2O + Hydrogencarbonate -> 2 Adenosine 5'-diphosphate + carbamoyl phosphate + L-glutamate + 2 Hydron + phosphate  (mitochondrion)
   Genes: ATEG_05040 or (ATEG_09347 and ATEG_08689 and ATEG_04441)

788. methylglutaconyl-CoA hydratase
   H2O + trans-3-methylglutaconyl-CoA -> (S)-3-hydroxy-3-methylglutaryl-CoA  (mitochondrion)
   Genes: ATEG_04684

789. Hydroxymethylglutaryl-CoA lyase
   (S)-3-hydroxy-3-methylglutaryl-CoA -> acetoacetate + acetyl-CoA  (mitochondrion)
   Genes: ATEG_01184 or ATEG_01803

790. acetyl-CoA acyltransferase
   CoA + 2-Methylacetoacetyl-CoA -> acetyl-CoA + propionyl-CoA  (mitochondrion)
   Genes: ATEG_03795 or ATEG_00456 or ATEG_04288 or ATEG_03980 or ATEG_01444

791. Phospholipid diacylglycerol acyltransferase
   diglycerides + phosphatidylethanolamines -> L-lysophosphatidylethanolamine + triglycerides  (cytosol)
   Genes: ATEG_04517

792. lysophosphatidylcholine acyltransferase
   Acyl-CoA + L-lysophosphatidylethanolamine -> CoA + phosphatidylethanolamines  (cytosol)
   Genes: ATEG_06961

793. phosphatidylethanolamine N-methyltransferase
   phosphatidylethanolamines + S-adenosyl-L-methionine -> Hydron + phosphatidyl-N-methylethanolamines + S-adenosyl-L-homocysteine  (cytosol)
   Genes: ATEG_02347

794. phosphatidyl-N-methylethanolamine N-methyltransferase
   phosphatidyl-N-methylethanolamines + 2 S-adenosyl-L-methionine -> 2 Hydron + phosphatidylcholines + 2 S-adenosyl-L-homocysteine  (cytosol)

795. phosphatidylserine synthase 1
   phosphatidylcholines + L-serine -> cardiolipin + phosphatidylserine  (cytosol)
   Genes: ATEG_07014

796. phosphatidylserine decarboxylase
   phosphatidylserine -> CO2 + phosphatidylethanolamines  (cytosol)
   Genes: ATEG_04035 or ATEG_05218 or ATEG_09260

797. Lysophospholipase
   H2O + L-lysophosphatidylethanolamine -> Carboxylate + Glycerophosphoethanolamine + Hydron  (cytosol)
   Genes: ATEG_03524 or ATEG_05327 or ATEG_09269 or ATEG_04807

798. glycerophosphoryl diester phosphodiesterase
   Glycerophosphoethanolamine + H2O -> Ethanolamine + sn-glycerol 3-phosphate + Hydron  (cytosol)
   Genes: ATEG_04940

799. glycerol-1-phosphatase
   sn-glycerol 3-phosphate + H2O -> glycerol + phosphate  (cytosol)
   Genes: ATEG_00249

800. NAD-dependent alcohol dehydrogenase
   glycerol + NAD+ -> D-glyceraldehyde + Hydron + Reduced nicotinamide adenine dinucleotide  (cytosol)
   Genes: ATEG_09407 or ATEG_04319

801. NADP-dependent alcohol dehydrogenase
   glycerol + NADP+ -> D-glyceraldehyde + Hydron + Reduced nicotinamide adenine dinucleotide phosphate  (cytosol)
   Genes: ATEG_07900 or ATEG_01574 or ATEG_04734 or ATEG_01826

802. Glycerol dehydrogenase
   glycerol + NAD+ -> glycerone + Hydron + Reduced nicotinamide adenine dinucleotide  (cytosol)
   Genes: ATEG_03892 or ATEG_04455

803. Glycerol kinase
   Adenosine 5'-triphosphate + glycerol -> Adenosine 5'-diphosphate + sn-glycerol 3-phosphate + Hydron  (cytosol)
   Genes: ATEG_03925 or ATEG_05802

804. glycerone-phosphate O-acyltransferase
   0.00079 lauroyl-[acp] + 0.01686 myristoyl-[acp] + 0.00093 palmitoyl-[acp] + 0.21661 hexadecenoyl-[acp] + 0.00313 stearoyl-[acp] + 0.14598 oleoyl-[acp] + 0.40469 linolenoyl-[acp] + 0.211 octadecatrienoyl-[acp] + sn-glycerol 3-phosphate -> acyl-carrier protein + 1-acyl-sn-glycerol 3-phosphate  (cytosol)
   Genes: ATEG_03943 or ATEG_07697

805. 3,4-dihydroxy-2-butanone 4-phosphate synthase
   D-ribulose 5-phosphate -> 2-hydroxy-3-oxobutyl phosphate + formate + Hydron  (cytosol)
   Genes: ATEG_03346

806. Ribose-5-phosphate isomerase
   D-ribulose 5-phosphate <-> D-ribose 5-phosphate  (cytosol)
   Genes: ATEG_02372 or ATEG_02878 or ATEG_01476

807. ribose-phosphate diphosphokinase
   Adenosine 5'-triphosphate + D-ribose 5-phosphate -> Adenosine 5'-monophosphate + Hydron + 5-phospho-alpha-D-ribose 1-diphosphate  (cytosol)
   Genes: ATEG_03990 or ATEG_04065 or ATEG_06364

808. amidophosphoribosyltransferase
   L-glutamine + H2O + 5-phospho-alpha-D-ribose 1-diphosphate -> L-glutamate + Hydron + diphosphate + 5-phospho-D-ribosylamine  (cytosol)
   Genes: ATEG_07089

809. xanthine phosphoribosyltransferase
   5-phospho-alpha-D-ribose 1-diphosphate + xanthine -> Hydron + diphosphate + xanthosine 5'-phosphate  (cytosol)
   Genes: ATEG_02747

810. 5'-nucleotidase
   H2O + xanthosine 5'-phosphate -> phosphate + xanthosine  (cytosol)
   Genes: ATEG_00939 or ATEG_00940

811. GMP synthase
   Adenosine 5'-triphosphate + L-glutamine + H2O + xanthosine 5'-phosphate -> Adenosine 5'-monophosphate + L-glutamate + Guanosine 5'-phosphate + 3 Hydron + diphosphate  (cytosol)
   Genes: ATEG_09104

812. ATP phosphoribosyltransferase
   Adenosine 5'-triphosphate + 5-phospho-alpha-D-ribose 1-diphosphate -> Hydron + diphosphate + 1-(5-phospho-D-ribosyl)-ATP  (cytosol)
   Genes: ATEG_04337

813. phosphoribosyl-ATP diphosphatase
   H2O + 1-(5-phospho-D-ribosyl)-ATP -> 2 Hydron + diphosphate + phosphoribosyl-AMP  (cytosol)
   Genes: ATEG_00659

814. phosphoribosyl-AMP cyclohydrolase
   H2O + phosphoribosyl-AMP -> 1-(5-phospho-D-ribosyl)-5-[(5-phospho-D-ribosylamino)methylideneamino]imidazole-4-carboxamide  (cytosol)
   Genes: ATEG_00659

815. anthranilate phosphoribosyltransferase
   anthranilate + 5-phospho-alpha-D-ribose 1-diphosphate -> Hydron + N-(5-phospho-D-ribosyl)anthranilate + diphosphate  (cytosol)
   Genes: ATEG_03865

816. phosphoribosylanthranilate isomerase
   N-(5-phospho-D-ribosyl)anthranilate -> 1-(2-carboxyphenylamino)-1-deoxy-D-ribulose 5-phosphate  (cytosol)
   Genes: ATEG_00504

817. Phosphoglucomutase
   D-ribose 1-phosphate <-> D-ribose 5-phosphate  (cytosol)
   Genes: ATEG_04724

818. Ribulose-phosphate 3-epimerase
   D-ribulose 5-phosphate <-> D-xylulose 5-phosphate  (cytosol)
   Genes: ATEG_07872

819. L-ribulose-5-phosphate 4-epimerase
   L-ribulose 5-phosphate <-> D-xylulose 5-phosphate  (cytosol)
   Genes: ATEG_04501 or ATEG_09097 or ATEG_07681